One subsystem of Leptolyngbya_sp.O-77 (paromita98/RECONSTRUCTION-OF-GENOME-SCALE-METABOLIC-MODEL), a genome-scale metabolic model of an organism or community that the file does not name: 4 reactions and 5 genes.

reaction | equation | compartment | EC | gene rule | PMID
GDP-mannose 4,6-hydro-lyase (GDP-4-dehydro-6-deoxy-D-mannose-forming) | GDP-mannose => H2O + GDP-4-dehydro-D-rhamnose | cytosol | 4.2.1.47 | NZ_AP017367_1_1519522_1520499 or NZ_AP017367_1_1708304_1709281 or NZ_AP017367_1_235786_234854 | -
GDP-L-fucose:NADP+ 4-oxidoreductase (3,5-epimerizing) | NADP + GDP-L-fucose <=> H+ + NADPH + GDP-4-dehydro-D-rhamnose | cytosol | 1.1.1.271 | NZ_AP017367_1_1520749_1521687 or NZ_AP017367_1_1709552_1710463 | -
rxn04865 | GDP-4-dehydro-D-rhamnose <=> GDP-4-keto-6-L-deoxygalactose | cytosol | 1.1.1.271 | NZ_AP017367_1_1520749_1521687 or NZ_AP017367_1_1709552_1710463 | -
rxn04866 | H+ + NADPH + GDP-4-keto-6-L-deoxygalactose <=> NADP + GDP-L-fucose | cytosol | 1.1.1.271 | NZ_AP017367_1_1520749_1521687 or NZ_AP017367_1_1709552_1710463 | -

Genes: NZ_AP017367_1_1519522_1520499, NZ_AP017367_1_1708304_1709281, NZ_AP017367_1_235786_234854, NZ_AP017367_1_1520749_1521687, NZ_AP017367_1_1709552_1710463

Subsystem: GDP-L-fucose biosynthesis I (from GDP-D-mannose)